AGORA2 Escherichia coli 96 0939: Phenylpropanoid biosynthesis
Organism: Escherichia coli 96 0939
4 reactions and 2 genes.

1. Coniferyl aldehyde:NADP oxidoreductase
   Coniferaldehyde + H2O + NADP+ ⇌ Ferulate + 2 H+ + NADPH  (cytosol)
   Genes: WP_001299679.1 or BE40_RS17065

2. Coniferyl aldehyde:NAD oxidoreductase
   Coniferaldehyde + H2O + NAD+ ⇌ Ferulate + 2 H+ + NADH  (cytosol)
   Genes: WP_001299679.1 or BE40_RS17065

3. sinapoyl aldehyde:NADP oxidoreductase
   H2O + NADP+ + Sinapaldehyde ⇌ 2 H+ + NADPH + Sinapate  (cytosol)
   Genes: WP_001299679.1 or BE40_RS17065

4. sinapoyl aldehyde:NAD oxidoreductase
   H2O + NAD+ + Sinapaldehyde ⇌ 2 H+ + NADH + Sinapate  (cytosol)
   Genes: BE40_RS17065 or WP_001299679.1

Genes: WP_001299679.1, BE40_RS17065